Sulfur relay system - Pseudomonas aeruginosa NCGM 1900
KEGG pathway paeb04122
Organism: Pseudomonas aeruginosa NCGM 1900 (Prokaryotes > Bacteria > other Gammaproteobacteria > Pseudomonas)
The steps and any description are KEGG's general ones. This genome's genes are matched to them by orthology.
Class: Genetic Information Processing > Folding, sorting and degradation

Ubiquitin and ubiquitin-like proteins (Ubls) are signalling messengers that control many cellular functions, such as cell proliferation, apoptosis, and DNA repair. It is suggested that Ub-protein modification evolved from prokaryotic sulfurtransfer systems. Molybdenum cofactor (Moco) and thiamin are sulfur-containing cofactors whose biosynthesis includes a key sulfur transfer step that uses unique sulfur carrier proteins, MoaD and ThiS. Ubiquitin, MoaD, and ThiS are all structurally related proteins whose C-termini are activated through adenylation by homologous E1-like enzymes. s2T biosynthesis may share similar chemistry with Moco and thiamin synthesis. In Saccharomyces cerevisiae, Urm1 and Uba4 function as part of a ubl protein conjugation system, though they have sequence homology to bacterial sulfur-transfer enzymes and the ability to function in sulfur transfer.

[Interactions and regulation (reference wiring, genes placed by orthology)]
iscS activates sseA/rhdA.
iscS activates yrkI.
yrkI activates dsrE.
iscS activates moeB.
iscS activates thiI.

[Genes]
trmU (NCGM1900_3887): tRNA(5-methylaminomethyl-2-thiouridylate)-methyltransferase [K00566; EC 2.8.1.13]
sseA (NCGM1900_5282): putative 3-mercaptopyruvate sulfurtransferase [K01011; EC 2.8.1.1, 2.8.1.2]
rhdA (NCGM1900_5702): thiosulfate sulfurtransferase [K01011; EC 2.8.1.1, 2.8.1.2]
thiI (NCGM1900_5875): thiamine biosynthesis protein ThiI [K03151; EC 2.8.1.4]
thiS (NCGM1900_0385): sulfur carrier protein [K03154]
moaE (NCGM1900_1056): molybdopterin converting factor, large subunit [K03635; EC 2.8.1.12]
moaC (NCGM1900_1054): molybdenum cofactor biosynthesis protein C [K03637; EC 4.6.1.17]
moaB1 (NCGM1900_1057): molybdopterin biosynthetic protein [K03638; EC 2.7.7.75]
moaB2 (NCGM1900_3274): molybdopterin biosynthetic protein B2 [K03638; EC 2.7.7.75]
moaA (NCGM1900_1105): molybdenum cofactor biosynthesis protein A [K03639; EC 4.1.99.22]
moaA2 (NCGM1900_5079): molybdenum cofactor biosynthesis protein A [K03639; EC 4.1.99.22]
yrkI (NCGM1900_1662): hypothetical protein [K04085; EC 2.8.1.-]
iscS (NCGM1900_1163): cysteine desulfurase [K04487; EC 2.8.1.7]
iscS (NCGM1900_4422): putative pyridoxal-phosphate dependent enzyme [K04487; EC 2.8.1.7]
dsrE (NCGM1900_3909): tRNA 2-thiouridine synthesizing protein D [K07235; EC 2.8.1.-]
moeB (NCGM1900_5373): molybdopterin biosynthesis protein [K21029; EC 2.7.7.80]
